Path2Models BMID000000142723: Valine, leucine and isoleucine degradation
Organism: Candidatus Carsonella ruddii HT isolate Thao2000
7 reactions and 2 genes.
The model assigns no subsystems; reactions are grouped by the KEGG pathway of their KEGG reaction, so a group may be only a fragment of its pathway. Arrows are two-way because the pipeline did not curate directions.

1. L-Isoleucine:oxygen oxidoreductase (deaminating) (MNXR5949_i), EC 1.4.3.2
   H2O + L-isoleucine zwitterion + dioxygen ⇌ NH4(+) + hydrogen peroxide + (S)-3-methyl-2-oxovalerate  (intracellular)
   Genes: A355_0203
   KEGG R02197

2. L-Isoleucine:2-oxoglutarate aminotransferase (MNXR31743_i), EC 2.6.1.42, 2.6.1.67
   2-oxoglutarate + L-isoleucine zwitterion ⇌ (S)-3-methyl-2-oxovalerate + L-glutamate  (intracellular)
   Genes: A355_0203
   KEGG R02199

3. L-Valine:2-oxoglutarate aminotransferase (MNXR32586_i), EC 2.6.1.42, 2.6.1.6
   3-methyl-2-oxobutanoate + L-glutamate ⇌ L-valine zwitterion + 2-oxoglutarate  (intracellular)
   Genes: A355_0203
   KEGG R01214

4. L-Leucine:2-oxoglutarate aminotransferase (MNXR31792_i), EC 2.6.1.42, 2.6.1.6, 2.6.1.67
   4-methyl-2-oxopentanoate + L-glutamate ⇌ L-leucine zwitterion + 2-oxoglutarate  (intracellular)
   Genes: A355_0203
   KEGG R01090

5. L-leucine:NAD+ oxidoreductase (deaminating) (MNXR5732_i), EC 1.4.1.9
   H(+) + NADH(2-) + NH4(+) + 4-methyl-2-oxopentanoate ⇌ L-leucine zwitterion + H2O + NAD(+)  (intracellular)
   Genes: A355_0203
   KEGG R01088

6. L-Valine:NAD+ oxidoreductase(deaminating) (MNXR14818_i), EC 1.4.1.23, 1.4.1.9
   H(+) + NADH(2-) + NH4(+) + 3-methyl-2-oxobutanoate ⇌ L-valine zwitterion + H2O + NAD(+)  (intracellular)
   Genes: A355_0203
   KEGG R01434

7. enzyme N6-(dihydrolipoyl)lysine:NAD+ oxidoreductase (MNXR60456_i), EC 1.8.1.4
   H(+) + NADH(2-) + Enzyme N6-(lipoyl)lysine ⇌ dihydrolipoylprotein + NAD(+)  (intracellular)
   Genes: A355_0123
   KEGG R07618